Pathway: Metabolic pathways - Rhizobium leguminosarum bv. trifolii WSM1325 (part 2 of 10)
KEGG pathway rlg01100
Organism: Rhizobium leguminosarum bv. trifolii WSM1325 (Prokaryotes > Bacteria > Alphaproteobacteria > Rhizobium)
The steps and any description are KEGG's general ones. This genome's genes are matched to them by orthology.

## Cobalamin biosynthesis, aerobic, uroporphyrinogen III => precorrin 2 => cobyrinate a,c-diamide (module M00925, complete in this genome)
Step 5: Precorrin 4 <=> Precorrin 5. S-Adenosyl-L-methionine + Precorrin 4 <=> S-Adenosyl-L-homocysteine + Precorrin 5 (R05181, EC 2.1.1.133). Catalysed by precorrin-4/cobalt-precorrin-4 C11-methyltransferase: Rleg_7180.
Step 6: Precorrin 5 <=> Precorrin 6X. Precorrin 6X + Acetate + S-Adenosyl-L-homocysteine <=> Precorrin 5 + S-Adenosyl-L-methionine + H2O (R05219, EC 2.1.1.152). Catalysed by precorrin-6A synthase: Rleg_7173.
Step 7: Precorrin 6X <=> Precorrin 6Y. Precorrin 6Y + NADP+ <=> Precorrin 6X + NADPH + H+ (R05150, EC 1.3.1.54). Catalysed by precorrin-6A/cobalt-precorrin-6A reductase: Rleg_7178.
Step 8: Precorrin 6Y <=> Precorrin 8X. 2 S-Adenosyl-L-methionine + Precorrin 6Y <=> 2 S-Adenosyl-L-homocysteine + Precorrin 8X + CO2 (R05149, EC 2.1.1.132). Catalysed by precorrin-6B C5,15-methyltransferase / cobalt-precorrin-6B C5,C15-methyltransferase: Rleg_7179.
Step 9: Precorrin 8X <=> Hydrogenobyrinate (R05177, EC 5.4.99.61). Catalysed by precorrin-8X/cobalt-precorrin-8 methylmutase: Rleg_7175.
Step 10: Hydrogenobyrinate <=> Hydrogenobyrinate a,c diamide. Hydrogenobyrinate + 2 L-Glutamine + 2 ATP + 2 H2O <=> Hydrogenobyrinate a,c diamide + 2 Orthophosphate + 2 L-Glutamate + 2 ADP (R05224, EC 6.3.5.9). Catalysed by cobyrinic acid a,c-diamide synthase: Rleg_2365.
Step 11: Hydrogenobyrinate a,c diamide <=> Cob(II)yrinate a,c diamide. Hydrogenobyrinate a,c diamide + Cobalt ion + ATP + H2O <=> Cob(II)yrinate a,c diamide + Orthophosphate + ADP + H+ (R05227, EC 6.6.1.2). Catalysed by cobaltochelatase CobN: Rleg_2371; cobaltochelatase CobS: Rleg_3884; cobaltochelatase CobT: Rleg_3883.

## Histidine biosynthesis, PRPP => histidine (module M00026, complete in this genome)
Step 1: 5-Phospho-alpha-D-ribose 1-diphosphate <=> 1-(5-Phospho-D-ribosyl)-ATP. 1-(5-Phospho-D-ribosyl)-ATP + Diphosphate <=> ATP + 5-Phospho-alpha-D-ribose 1-diphosphate (R01071, EC 2.4.2.17). Catalysed by ATP phosphoribosyltransferase: Rleg_0511; ATP phosphoribosyltransferase regulatory subunit: Rleg_0510.
Step 2: 1-(5-Phospho-D-ribosyl)-ATP <=> Phosphoribosyl-AMP. 1-(5-Phospho-D-ribosyl)-ATP + H2O <=> Phosphoribosyl-AMP + Diphosphate (R04035, EC 3.6.1.31). Catalysed by phosphoribosyl-ATP pyrophosphohydrolase: Rleg_4301.
Step 3: Phosphoribosyl-AMP <=> 5-(5-Phospho-D-ribosylaminoformimino)-1-(5-phosphoribosyl)-imidazole-4-carboxamide. Phosphoribosyl-AMP + H2O <=> 5-(5-Phospho-D-ribosylaminoformimino)-1-(5-phosphoribosyl)-imidazole-4-carboxamide (R04037, EC 3.5.4.19). Catalysed by phosphoribosyl-AMP cyclohydrolase: Rleg_2050.
Step 4: 5-(5-Phospho-D-ribosylaminoformimino)-1-(5-phosphoribosyl)-imidazole-4-carboxamide <=> N-(5'-Phospho-D-1'-ribulosylformimino)-5-amino-1-(5''-phospho-D-ribosyl)-4-imidazolecarboxamide (R04640, EC 5.3.1.16). Catalysed by phosphoribosylformimino-5-aminoimidazole carboxamide ribotide isomerase: Rleg_4303.
Step 5: N-(5'-Phospho-D-1'-ribulosylformimino)-5-amino-1-(5''-phospho-D-ribosyl)-4-imidazolecarboxamide <=> D-erythro-1-(Imidazol-4-yl)glycerol 3-phosphate. N-(5'-Phospho-D-1'-ribulosylformimino)-5-amino-1-(5''-phospho-D-ribosyl)-4-imidazolecarboxamide + L-Glutamine <=> D-erythro-1-(Imidazol-4-yl)glycerol 3-phosphate + 1-(5'-Phosphoribosyl)-5-amino-4-imidazolecarboxamide + L-Glutamate (R04558, EC 4.3.2.10). Catalysed by imidazole glycerol-phosphate synthase subunit HisF: Rleg_4302; imidazole glycerol-phosphate synthase subunit HisH: Rleg_4306.
Step 6: D-erythro-1-(Imidazol-4-yl)glycerol 3-phosphate <=> 3-(Imidazol-4-yl)-2-oxopropyl phosphate. D-erythro-1-(Imidazol-4-yl)glycerol 3-phosphate <=> 3-(Imidazol-4-yl)-2-oxopropyl phosphate + H2O (R03457, EC 4.2.1.19). Catalysed by imidazoleglycerol-phosphate dehydratase: Rleg_4308.
Step 7: 3-(Imidazol-4-yl)-2-oxopropyl phosphate <=> L-Histidinol phosphate. L-Histidinol phosphate + 2-Oxoglutarate <=> 3-(Imidazol-4-yl)-2-oxopropyl phosphate + L-Glutamate (R03243, EC 2.6.1.9). Catalysed by histidinol-phosphate aminotransferase: Rleg_1120, Rleg_3873, Rleg_4158.
Step 8: L-Histidinol phosphate <=> L-Histidinol. L-Histidinol phosphate + H2O <=> L-Histidinol + Orthophosphate (R03013, EC 3.1.3.15). Catalysed by histidinol-phosphatase: Rleg_3622.
Step 9: L-Histidinol <=> L-Histidinal. L-Histidinol + NAD+ <=> L-Histidinal + NADH + H+ (R03012, EC 1.1.1.23). Catalysed by histidinol dehydrogenase: Rleg_0267.
Step 10: L-Histidinal <=> L-Histidine. L-Histidinal + H2O + NAD+ <=> L-Histidine + NADH + H+ (R01163, EC 1.1.1.23). Catalysed by histidinol dehydrogenase: Rleg_0267.

## Lysine biosynthesis, succinyl-DAP pathway, aspartate => lysine (module M00016, complete in this genome)
Step 1: L-Aspartate <=> 4-Phospho-L-aspartate. ATP + L-Aspartate <=> ADP + 4-Phospho-L-aspartate (R00480, EC 2.7.2.4). Catalysed by aspartate kinase: Rleg_3818.
Step 2: 4-Phospho-L-aspartate <=> L-Aspartate 4-semialdehyde. L-Aspartate 4-semialdehyde + Orthophosphate + NADP+ <=> 4-Phospho-L-aspartate + NADPH + H+ (R02291, EC 1.2.1.11). Catalysed by aspartate-semialdehyde dehydrogenase: Rleg_4232.
Step 3: L-Aspartate 4-semialdehyde <=> (2S,4S)-4-Hydroxy-2,3,4,5-tetrahydrodipicolinate. L-Aspartate 4-semialdehyde + Pyruvate <=> (2S,4S)-4-Hydroxy-2,3,4,5-tetrahydrodipicolinate + H2O (R10147, EC 4.3.3.7). Catalysed by 4-hydroxy-tetrahydrodipicolinate synthase: Rleg_1142, Rleg_1468, Rleg_2793, Rleg_3161, Rleg_3957, Rleg_4685, Rleg_4773, Rleg_4834, Rleg_5174, Rleg_5196, Rleg_6272.
Step 4: (2S,4S)-4-Hydroxy-2,3,4,5-tetrahydrodipicolinate <=> 2,3,4,5-Tetrahydrodipicolinate. 2,3,4,5-Tetrahydrodipicolinate + NAD+ + H2O <=> (2S,4S)-4-Hydroxy-2,3,4,5-tetrahydrodipicolinate + NADH + H+ (R04198, EC 1.17.1.8). Catalysed by 4-hydroxy-tetrahydrodipicolinate reductase: Rleg_2555, Rleg_4441. Alternatively: 2,3,4,5-Tetrahydrodipicolinate + NADP+ + H2O <=> (2S,4S)-4-Hydroxy-2,3,4,5-tetrahydrodipicolinate + NADPH + H+ (R04199, EC 1.17.1.8). Catalysed by 4-hydroxy-tetrahydrodipicolinate reductase: Rleg_2555, Rleg_4441.
Step 5: 2,3,4,5-Tetrahydrodipicolinate <=> N-Succinyl-2-L-amino-6-oxoheptanedioate. Succinyl-CoA + 2,3,4,5-Tetrahydrodipicolinate + H2O <=> CoA + N-Succinyl-2-L-amino-6-oxoheptanedioate (R04365, EC 2.3.1.117). Catalysed by 2,3,4,5-tetrahydropyridine-2,6-dicarboxylate N-succinyltransferase: Rleg_0079.
Step 6: N-Succinyl-2-L-amino-6-oxoheptanedioate <=> N-Succinyl-LL-2,6-diaminoheptanedioate. N-Succinyl-LL-2,6-diaminoheptanedioate + 2-Oxoglutarate <=> N-Succinyl-2-L-amino-6-oxoheptanedioate + L-Glutamate (R04475, EC 2.6.1.17). Catalysed by acetylornithine/N-succinyldiaminopimelate aminotransferase: Rleg_0185.
Step 7: N-Succinyl-LL-2,6-diaminoheptanedioate <=> LL-2,6-Diaminoheptanedioate. N-Succinyl-LL-2,6-diaminoheptanedioate + H2O <=> Succinate + LL-2,6-Diaminoheptanedioate (R02734, EC 3.5.1.18). Catalysed by succinyl-diaminopimelate desuccinylase: Rleg_0078.
Step 8: LL-2,6-Diaminoheptanedioate <=> meso-2,6-Diaminoheptanedioate (R02735, EC 5.1.1.7). Catalysed by diaminopimelate epimerase: Rleg_4071.
Step 9: meso-2,6-Diaminoheptanedioate <=> L-Lysine. meso-2,6-Diaminoheptanedioate <=> L-Lysine + CO2 (R00451, EC 4.1.1.20). Catalysed by diaminopimelate decarboxylase: Rleg_3860.

## Deoxyribonucleotide biosynthesis, ADP/GDP/CDP/UDP => dATP/dGTP/dCTP/dUTP (module M00053, complete in this genome)
Step 1: ADP <=> dADP. dADP + Thioredoxin disulfide + H2O <=> Thioredoxin + ADP (R02017, EC 1.17.4.1). Catalysed by ribonucleoside-diphosphate reductase alpha chain: Rleg_1589, Rleg_3793; ribonucleoside-diphosphate reductase beta chain: Rleg_3792.
Step 2: dADP <=> dATP. ATP + dADP <=> ADP + dATP (R01137, EC 2.7.4.6). Catalysed by nucleoside-diphosphate kinase: Rleg_1224.
Step 3: New starting compound: GDP <=> dGDP. dGDP + Thioredoxin disulfide + H2O <=> GDP + Thioredoxin (R02019, EC 1.17.4.1). Catalysed by ribonucleoside-diphosphate reductase alpha chain: Rleg_1589, Rleg_3793; ribonucleoside-diphosphate reductase beta chain: Rleg_3792.
Step 4: dGDP <=> dGTP. ATP + dGDP <=> ADP + dGTP (R01857, EC 2.7.4.6). Catalysed by nucleoside-diphosphate kinase: Rleg_1224.
Step 5: New starting compound: CDP <=> dCDP. dCDP + Thioredoxin disulfide + H2O <=> Thioredoxin + CDP (R02024, EC 1.17.4.1). Catalysed by ribonucleoside-diphosphate reductase alpha chain: Rleg_1589, Rleg_3793; ribonucleoside-diphosphate reductase beta chain: Rleg_3792.
Step 6: dCDP <=> dCTP. ATP + dCDP <=> ADP + dCTP (R02326, EC 2.7.4.6). Catalysed by nucleoside-diphosphate kinase: Rleg_1224.
Step 7: New starting compound: UDP <=> dUDP. dUDP + Thioredoxin disulfide + H2O <=> Thioredoxin + UDP (R02018, EC 1.17.4.1). Catalysed by ribonucleoside-diphosphate reductase alpha chain: Rleg_1589, Rleg_3793; ribonucleoside-diphosphate reductase beta chain: Rleg_3792.
Step 8: dUDP <=> dUTP. ATP + dUDP <=> ADP + dUTP (R02331, EC 2.7.4.6). Catalysed by nucleoside-diphosphate kinase: Rleg_1224.

## PreQ1 biosynthesis, GTP => 7-Aminomethyl-7-deazaguanine (module M00988, complete in this genome)
Step 1: GTP <=> Formamidopyrimidine nucleoside triphosphate. Reaction R00428 (Rleg_2049), as in step 1 of module M00126.
Step 2: Formamidopyrimidine nucleoside triphosphate <=> 2,5-Diaminopyrimidine nucleoside triphosphate. Reaction R05046 (Rleg_2049), as in step 2 of module M00126.
Step 3: 2,5-Diaminopyrimidine nucleoside triphosphate <=> 2,5-Diamino-6-(5'-triphosphoryl-3',4'-trihydroxy-2'-oxopentyl)-amino-4-oxopyrimidine. Reaction R05048 (Rleg_2049), as in step 3 of module M00126.
Step 4: 2,5-Diamino-6-(5'-triphosphoryl-3',4'-trihydroxy-2'-oxopentyl)-amino-4-oxopyrimidine <=> 7,8-Dihydroneopterin 3'-triphosphate. Reaction R04639 (Rleg_2049), as in step 4 of module M00126.
Step 5: 7,8-Dihydroneopterin 3'-triphosphate <=> 6-Carboxy-5,6,7,8-tetrahydropterin. 7,8-Dihydroneopterin 3'-triphosphate + H2O <=> 6-Carboxy-5,6,7,8-tetrahydropterin + Acetaldehyde + Triphosphate (R09959, EC 4.1.2.50). Catalysed by 6-pyruvoyltetrahydropterin/6-carboxytetrahydropterin synthase: Rleg_3789.
Step 6: 6-Carboxy-5,6,7,8-tetrahydropterin <=> 7-Carboxy-7-carbaguanine. 6-Carboxy-5,6,7,8-tetrahydropterin <=> 7-Carboxy-7-carbaguanine + Ammonia (R10002, EC 4.3.99.3). Catalysed by 7-carboxy-7-deazaguanine synthase: Rleg_3790.
Step 7: 7-Carboxy-7-carbaguanine <=> 7-Cyano-7-carbaguanine. 2 ATP + Ammonia + 7-Carboxy-7-carbaguanine <=> 2 AMP + 2 Diphosphate + 7-Cyano-7-carbaguanine (R09978, EC 6.3.4.20). Catalysed by 7-cyano-7-deazaguanine synthase: Rleg_3788.
Step 8: 7-Cyano-7-carbaguanine <=> 7-Aminomethyl-7-carbaguanine. 7-Aminomethyl-7-carbaguanine + 2 NADP+ <=> 7-Cyano-7-carbaguanine + 2 NADPH + 2 H+ (R07605, EC 1.7.1.13). Catalysed by 7-cyano-7-deazaguanine reductase: Rleg_3074.

## Shikimate pathway, phosphoenolpyruvate + erythrose-4P => chorismate (module M00022, complete in this genome)
Step 1: Phosphoenolpyruvate + D-Erythrose 4-phosphate <=> 2-Dehydro-3-deoxy-D-arabino-heptonate 7-phosphate. Phosphoenolpyruvate + D-Erythrose 4-phosphate + H2O <=> 2-Dehydro-3-deoxy-D-arabino-heptonate 7-phosphate + Orthophosphate (R01826, EC 2.5.1.54). Catalysed by 3-deoxy-7-phosphoheptulonate synthase: Rleg_2219, Rleg_2226.
Step 2: 2-Dehydro-3-deoxy-D-arabino-heptonate 7-phosphate <=> 3-Dehydroquinate. 2-Dehydro-3-deoxy-D-arabino-heptonate 7-phosphate <=> 3-Dehydroquinate + Orthophosphate (R03083, EC 4.2.3.4). Catalysed by 3-dehydroquinate synthase: Rleg_3888.
Step 3: 3-Dehydroquinate <=> 3-Dehydroshikimate. 3-Dehydroquinate <=> 3-Dehydroshikimate + H2O (R03084, EC 4.2.1.10). Catalysed by 3-dehydroquinate dehydratase II: Rleg_1732, Rleg_7090.
Step 4: 3-Dehydroshikimate <=> Shikimate. Shikimate + NADP+ <=> 3-Dehydroshikimate + NADPH + H+ (R02413, EC 1.1.1.25). Catalysed by shikimate dehydrogenase: Rleg_4263.
Step 5: Shikimate <=> Shikimate 3-phosphate. ATP + Shikimate <=> ADP + Shikimate 3-phosphate (R02412, EC 2.7.1.71). Catalysed by shikimate kinase: Rleg_3889.
Step 6: Shikimate 3-phosphate <=> 5-O-(1-Carboxyvinyl)-3-phosphoshikimate. Phosphoenolpyruvate + Shikimate 3-phosphate <=> Orthophosphate + 5-O-(1-Carboxyvinyl)-3-phosphoshikimate (R03460, EC 2.5.1.19). Catalysed by 3-phosphoshikimate 1-carboxyvinyltransferase: Rleg_0576, Rleg_4362.
Step 7: 5-O-(1-Carboxyvinyl)-3-phosphoshikimate <=> Chorismate. 5-O-(1-Carboxyvinyl)-3-phosphoshikimate <=> Chorismate + Orthophosphate (R01714, EC 4.2.3.5). Catalysed by chorismate synthase: Rleg_0627.

## UDP-MurNAc biosynthesis, Fru-6P => UDP-MurNAc (module M00995, complete in this genome)
Step 1: D-Fructose 6-phosphate <=> D-Glucosamine 6-phosphate. L-Glutamine + D-Fructose 6-phosphate <=> L-Glutamate + D-Glucosamine 6-phosphate (R00768, EC 2.6.1.16). Catalysed by glutamine---fructose-6-phosphate transaminase (isomerizing): Rleg_1910, Rleg_4131, Rleg_4910, Rleg_5362.
Step 2: D-Glucosamine 6-phosphate <=> alpha-D-Glucosamine 1-phosphate. alpha-D-Glucosamine 1-phosphate <=> D-Glucosamine 6-phosphate (R02060, EC 5.4.2.10). Catalysed by phosphoglucosamine mutase: Rleg_3490.
Step 3: alpha-D-Glucosamine 1-phosphate <=> N-Acetyl-alpha-D-glucosamine 1-phosphate. Acetyl-CoA + alpha-D-Glucosamine 1-phosphate <=> CoA + N-Acetyl-alpha-D-glucosamine 1-phosphate (R05332, EC 2.3.1.157). Catalysed by bifunctional UDP-N-acetylglucosamine pyrophosphorylase / glucosamine-1-phosphate N-acetyltransferase: Rleg_1909.
Step 4: N-Acetyl-alpha-D-glucosamine 1-phosphate <=> UDP-N-acetyl-alpha-D-glucosamine. UTP + N-Acetyl-alpha-D-glucosamine 1-phosphate <=> Diphosphate + UDP-N-acetyl-alpha-D-glucosamine (R00416, EC 2.7.7.23). Catalysed by bifunctional UDP-N-acetylglucosamine pyrophosphorylase / glucosamine-1-phosphate N-acetyltransferase: Rleg_1909.
Step 5: UDP-N-acetyl-alpha-D-glucosamine <=> UDP-N-acetyl-3-(1-carboxyvinyl)-D-glucosamine. Phosphoenolpyruvate + UDP-N-acetyl-alpha-D-glucosamine <=> UDP-N-acetyl-3-(1-carboxyvinyl)-D-glucosamine + Orthophosphate (R00660, EC 2.5.1.7). Catalysed by UDP-N-acetylglucosamine 1-carboxyvinyltransferase: Rleg_0265.
Step 6: UDP-N-acetyl-3-(1-carboxyvinyl)-D-glucosamine <=> UDP-N-acetylmuramate. UDP-N-acetylmuramate + NAD+ <=> UDP-N-acetyl-3-(1-carboxyvinyl)-D-glucosamine + NADH + H+ (R03191, EC 1.3.1.98). Catalysed by UDP-N-acetylmuramate dehydrogenase: Rleg_2852. Alternatively: UDP-N-acetylmuramate + NADP+ <=> UDP-N-acetyl-3-(1-carboxyvinyl)-D-glucosamine + NADPH + H+ (R03192, EC 1.3.1.98). Catalysed by UDP-N-acetylmuramate dehydrogenase: Rleg_2852.

## Tryptophan biosynthesis, chorismate => tryptophan (module M00023, complete in this genome)
Step 1: Chorismate <=> Anthranilate. Chorismate + Ammonia <=> Anthranilate + Pyruvate + H2O (R00985, EC 4.1.3.27). Catalysed by anthranilate synthase: Rleg_3078. Alternatively: Chorismate + L-Glutamine <=> Anthranilate + Pyruvate + L-Glutamate (R00986, EC 4.1.3.27). Catalysed by anthranilate synthase: Rleg_3078.
Step 2: Anthranilate <=> N-(5-Phospho-D-ribosyl)anthranilate. N-(5-Phospho-D-ribosyl)anthranilate + Diphosphate <=> Anthranilate + 5-Phospho-alpha-D-ribose 1-diphosphate (R01073, EC 2.4.2.18). Catalysed by anthranilate phosphoribosyltransferase: Rleg_2016.
Step 3: N-(5-Phospho-D-ribosyl)anthranilate <=> 1-(2-Carboxyphenylamino)-1-deoxy-D-ribulose 5-phosphate (R03509, EC 5.3.1.24). Catalysed by phosphoribosylanthranilate isomerase: Rleg_4280.
Step 4: 1-(2-Carboxyphenylamino)-1-deoxy-D-ribulose 5-phosphate <=> Indoleglycerol phosphate. 1-(2-Carboxyphenylamino)-1-deoxy-D-ribulose 5-phosphate <=> Indoleglycerol phosphate + CO2 + H2O (R03508, EC 4.1.1.48). Catalysed by indole-3-glycerol phosphate synthase: Rleg_2017.
Step 5: Indoleglycerol phosphate <=> L-Tryptophan. L-Serine + Indoleglycerol phosphate <=> L-Tryptophan + D-Glyceraldehyde 3-phosphate + H2O (R02722, EC 4.2.1.20). Catalysed by tryptophan synthase alpha chain: Rleg_4282; tryptophan synthase beta chain: Rleg_4281.

## Ornithine biosynthesis, glutamate => ornithine (module M00028, complete in this genome)
Step 1: L-Glutamate <=> N-Acetyl-L-glutamate. Acetyl-CoA + L-Glutamate <=> CoA + N-Acetyl-L-glutamate (R00259, EC 2.3.1.1). Catalysed by glutamate N-acetyltransferase / amino-acid N-acetyltransferase: Rleg_3829.
Step 2: N-Acetyl-L-glutamate <=> N-Acetyl-L-glutamate 5-phosphate. ATP + N-Acetyl-L-glutamate <=> ADP + N-Acetyl-L-glutamate 5-phosphate (R02649, EC 2.7.2.8). Catalysed by acetylglutamate kinase: Rleg_0086.
Step 3: N-Acetyl-L-glutamate 5-phosphate <=> N-Acetyl-L-glutamate 5-semialdehyde. N-Acetyl-L-glutamate 5-semialdehyde + Orthophosphate + NADP+ <=> N-Acetyl-L-glutamate 5-phosphate + NADPH + H+ (R03443, EC 1.2.1.38). Catalysed by N-acetyl-gamma-glutamyl-phosphate reductase: Rleg_1318.
Step 4: N-Acetyl-L-glutamate 5-semialdehyde <=> N-Acetylornithine. N-Acetylornithine + 2-Oxoglutarate <=> N-Acetyl-L-glutamate 5-semialdehyde + L-Glutamate (R02283, EC 2.6.1.11). Catalysed by acetylornithine/N-succinyldiaminopimelate aminotransferase: Rleg_0185.
Step 5: N-Acetylornithine <=> L-Ornithine. N-Acetylornithine + H2O <=> Acetate + L-Ornithine (R00669, EC 3.5.1.16). Catalysed by acetylornithine deacetylase: Rleg_5029. Alternatively: N-Acetylornithine + L-Glutamate <=> L-Ornithine + N-Acetyl-L-glutamate (R02282, EC 2.3.1.35). Catalysed by glutamate N-acetyltransferase / amino-acid N-acetyltransferase: Rleg_3829.

## Pyrimidine degradation, uracil => beta-alanine, thymine => 3-aminoisobutanoate (module M00046, complete in this genome)
Step 1: Uracil <=> 5,6-Dihydrouracil. 5,6-Dihydrouracil + NAD+ <=> Uracil + NADH + H+ (R00977, EC 1.3.1.1). Catalysed by dihydropyrimidine dehydrogenase (NAD+) subunit PreT: Rleg_3280; dihydropyrimidine dehydrogenase (NAD+) subunit PreA: Rleg_3281.
Step 2: 5,6-Dihydrouracil <=> 3-Ureidopropionate. 5,6-Dihydrouracil + H2O <=> 3-Ureidopropionate (R02269, EC 3.5.2.2). Catalysed by dihydropyrimidinase: Rleg_3293, Rleg_5687.
Step 3: 3-Ureidopropionate <=> beta-Alanine. 3-Ureidopropionate + H2O <=> beta-Alanine + CO2 + Ammonia (R00905, EC 3.5.1.6). Catalysed by beta-ureidopropionase / N-carbamoyl-L-amino-acid hydrolase: Rleg_3291, Rleg_4634, Rleg_4780.
Step 4: New starting compound: Thymine <=> (R)-5,6-Dihydrothymine. (R)-5,6-Dihydrothymine + NAD+ <=> Thymine + NADH + H+ (R11026, EC 1.3.1.1). Catalysed by dihydropyrimidine dehydrogenase (NAD+) subunit PreT: Rleg_3280; dihydropyrimidine dehydrogenase (NAD+) subunit PreA: Rleg_3281.
Step 5: (R)-5,6-Dihydrothymine <=> (R)-3-Ureidoisobutyrate. (R)-5,6-Dihydrothymine + H2O <=> (R)-3-Ureidoisobutyrate (R03055, EC 3.5.2.2). Catalysed by dihydropyrimidinase: Rleg_3293, Rleg_5687.
Step 6: (R)-3-Ureidoisobutyrate <=> (R)-3-Amino-2-methylpropanoate. (R)-3-Ureidoisobutyrate + H2O <=> (R)-3-Amino-2-methylpropanoate + CO2 + Ammonia (R04666, EC 3.5.1.6). Catalysed by beta-ureidopropionase / N-carbamoyl-L-amino-acid hydrolase: Rleg_3291, Rleg_4634, Rleg_4780.

## Glyoxylate cycle (module M00012, complete in this genome)
Step 1: Acetyl-CoA + Oxaloacetate <=> Citrate. Reaction R00351 (Rleg_1789, Rleg_2026, Rleg_2027), as in step 1 of module M00009.
Step 2: Citrate <=> cis-Aconitate. Reaction R01325 (Rleg_4061), as in step 2 of module M00009.
Step 3: cis-Aconitate <=> Isocitrate. Reaction R01900 (Rleg_4061), as in step 2 of module M00009.
Step 4: Isocitrate <=> Glyoxylate. Isocitrate <=> Succinate + Glyoxylate (R00479, EC 4.1.3.1). Catalysed by isocitrate/methylisocitrate lyase: Rleg_0405.
Step 5: Acetyl-CoA + Glyoxylate <=> (S)-Malate. (S)-Malate + CoA <=> Acetyl-CoA + H2O + Glyoxylate (R00472, EC 2.3.3.9). Catalysed by malate synthase: Rleg_4314.
Step 6: (S)-Malate <=> Oxaloacetate. Reaction R00342 (Rleg_3974), as in step 10 of module M00009.

## Glycolysis, core module involving three-carbon compounds (module M00002, complete in this genome)
Step 1: Glycerone phosphate <=> D-Glyceraldehyde 3-phosphate. D-Glyceraldehyde 3-phosphate <=> Glycerone phosphate (R01015, EC 5.3.1.1). Catalysed by triosephosphate isomerase (TIM): Rleg_2031.
Step 2: D-Glyceraldehyde 3-phosphate <=> 3-Phospho-D-glyceroyl phosphate. D-Glyceraldehyde 3-phosphate + Orthophosphate + NAD+ <=> 3-Phospho-D-glyceroyl phosphate + NADH + H+ (R01061, EC 1.2.1.12). Catalysed by glyceraldehyde 3-phosphate dehydrogenase (phosphorylating): Rleg_3533.
Step 3: 3-Phospho-D-glyceroyl phosphate <=> 3-Phospho-D-glycerate. ATP + 3-Phospho-D-glycerate <=> ADP + 3-Phospho-D-glyceroyl phosphate (R01512, EC 2.7.2.3). Catalysed by phosphoglycerate kinase: Rleg_3538.
Step 4: 3-Phospho-D-glycerate <=> 2-Phospho-D-glycerate. 2-Phospho-D-glycerate <=> 3-Phospho-D-glycerate (R01518, EC 5.4.2.11). Catalysed by 2,3-bisphosphoglycerate-dependent phosphoglycerate mutase: Rleg_2199, Rleg_4440.
Step 5: 2-Phospho-D-glycerate <=> Phosphoenolpyruvate. 2-Phospho-D-glycerate <=> Phosphoenolpyruvate + H2O (R00658, EC 4.2.1.11). Catalysed by enolase 1/2/3: Rleg_1794.
Step 6: Phosphoenolpyruvate <=> Pyruvate. ATP + Pyruvate <=> ADP + Phosphoenolpyruvate (R00200, EC 2.7.1.40). Catalysed by pyruvate kinase: Rleg_3590.

## Threonine biosynthesis, aspartate => homoserine => threonine (module M00018, complete in this genome)
Step 1: L-Aspartate <=> 4-Phospho-L-aspartate. Reaction R00480 (Rleg_3818), as in step 1 of module M00016.
Step 2: 4-Phospho-L-aspartate <=> L-Aspartate 4-semialdehyde. Reaction R02291 (Rleg_4232), as in step 2 of module M00016.
Step 3: L-Aspartate 4-semialdehyde <=> L-Homoserine. L-Homoserine + NAD+ <=> L-Aspartate 4-semialdehyde + NADH + H+ (R01773, EC 1.1.1.3). Catalysed by homoserine dehydrogenase: Rleg_1739. Alternatively: L-Homoserine + NADP+ <=> L-Aspartate 4-semialdehyde + NADPH + H+ (R01775, EC 1.1.1.3). Catalysed by homoserine dehydrogenase: Rleg_1739.
Step 4: L-Homoserine <=> O-Phospho-L-homoserine. ATP + L-Homoserine <=> ADP + O-Phospho-L-homoserine (R01771, EC 2.7.1.39). Catalysed by homoserine kinase type II: Rleg_0652.
Step 5: O-Phospho-L-homoserine <=> L-Threonine. O-Phospho-L-homoserine + H2O <=> L-Threonine + Orthophosphate (R01466, EC 4.2.3.1). Catalysed by threonine synthase: Rleg_0692.

## Nicotinate degradation, nicotinate => fumarate (module M00622, complete in this genome)
Step 1: Nicotinate <=> 6-Hydroxynicotinate. Nicotinate + H2O + 2 Ferricytochrome <=> 6-Hydroxynicotinate + 2 Ferrocytochrome + 2 H+ (R09473, EC 1.17.2.1). Catalysed by nicotinate dehydrogenase subunit A: Rleg_6040; nicotinate dehydrogenase subunit B: Rleg_6039.
Step 2: 6-Hydroxynicotinate <=> 2,5-Dihydroxypyridine. 6-Hydroxynicotinate + NADH + Oxygen + H+ <=> 2,5-Dihydroxypyridine + NAD+ + CO2 + H2O (R08764, EC 1.14.13.114). Catalysed by 6-hydroxynicotinate 3-monooxygenase: Rleg_5073, Rleg_6042.
Step 3: 2,5-Dihydroxypyridine <=> N-Formylmaleamic acid. 2,5-Dihydroxypyridine + Oxygen <=> N-Formylmaleamic acid (R09125, EC 1.13.11.9). Catalysed by 2,5-dihydroxypyridine 5,6-dioxygenase: Rleg_6046.
Step 4: N-Formylmaleamic acid <=> Maleamate. N-Formylmaleamic acid + H2O <=> Maleamate + Formate (R09126, EC 3.5.1.106). Catalysed by N-formylmaleamate deformylase: Rleg_6043.
Step 5: Maleamate <=> Maleic acid. Maleic acid + Ammonia <=> Maleamate + H2O (R03540, EC 3.5.1.107). Catalysed by maleamate amidohydrolase: Rleg_6045.
Step 6: Maleic acid <=> Fumarate (R01087, EC 5.2.1.1). Catalysed by maleate isomerase: Rleg_5239, Rleg_6044.

## Trehalose biosynthesis, D-glucose-1P => trehalose (module M00565, complete in this genome)
Step 1: D-Glucose 1-phosphate <=> ADP-glucose. ATP + D-Glucose 1-phosphate <=> Diphosphate + ADP-glucose (R00948, EC 2.7.7.27). Catalysed by glucose-1-phosphate adenylyltransferase: Rleg_3651.
Step 2: ADP-glucose <=> Amylose. ADP-glucose + Amylose <=> ADP + Amylose (R02421, EC 2.4.1.21). Catalysed by starch synthase: Rleg_3652.
Step 3: Amylose <=> Starch (R02110, EC 2.4.1.18). Catalysed by 1,4-alpha-glucan branching enzyme: Rleg_3650, Rleg_5099.
Step 4: Starch <=> Maltodextrin. Starch + n H2O <=> (n+1) Maltodextrin (R11261, EC 3.2.1.68). Catalysed by isoamylase: Rleg_6785.
Step 5: Maltodextrin <=> 1-alpha-D-[(1->4)-alpha-D-Glucosyl](n-1)-alpha-D-glucopyranoside (R01824, EC 5.4.99.15). Catalysed by (1->4)-alpha-D-glucan 1-alpha-D-glucosylmutase: Rleg_7155.
Step 6: 1-alpha-D-[(1->4)-alpha-D-Glucosyl](n-1)-alpha-D-glucopyranoside <=> alpha,alpha-Trehalose. 1-alpha-D-[(1->4)-alpha-D-Glucosyl](n-1)-alpha-D-glucopyranoside + H2O <=> alpha,alpha-Trehalose + Maltodextrin (R11256, EC 3.2.1.141). Catalysed by maltooligosyltrehalose trehalohydrolase: Rleg_5112.

## Pyrimidine deoxyribonucleotide biosynthesis, UDP => dTTP (module M00938, complete in this genome)
Step 1: UDP <=> dUDP. Reaction R02018 (Rleg_1589, Rleg_3793, Rleg_3792), as in step 7 of module M00053.
Step 2: dUDP <=> dUTP. Reaction R02331 (Rleg_1224), as in step 8 of module M00053.
Step 3: dUTP <=> dUMP. dUTP + H2O <=> dUMP + Diphosphate (R02100, EC 3.6.1.23). Catalysed by dUTP diphosphatase: Rleg_4611.
Step 4: dUMP <=> dTMP. dUMP + 5,10-Methylenetetrahydrofolate <=> Dihydrofolate + dTMP (R02101, EC 2.1.1.45). Catalysed by thymidylate synthase: Rleg_2802.
Step 5: dTMP <=> dTDP. ATP + dTMP <=> ADP + dTDP (R02094, EC 2.7.4.9). Catalysed by dTMP kinase: Rleg_1993.
Step 6: dTDP <=> dTTP. ATP + dTDP <=> ADP + dTTP (R02093, EC 2.7.4.6). Catalysed by nucleoside-diphosphate kinase: Rleg_1224.

## Adenine ribonucleotide degradation, AMP => Urate (module M00958, complete in this genome)
Step 1: AMP <=> IMP. Reaction R00181. No gene is listed for this step.
Step 2: IMP <=> Inosine. IMP + H2O <=> Inosine + Orthophosphate (R01126, EC 3.1.3.5). Catalysed by 5'/3'-nucleotidase: Rleg_1689; 5'-nucleotidase / UDP-sugar diphosphatase: Rleg_3605.
Step 3: From the substrate of step 1: AMP <=> Adenosine. AMP + H2O <=> Adenosine + Orthophosphate (R00183, EC 3.1.3.5). Catalysed by 5'/3'-nucleotidase: Rleg_1689; 5'-nucleotidase / UDP-sugar diphosphatase: Rleg_3605.
Step 4: Adenosine <=> Inosine. Adenosine + H2O <=> Inosine + Ammonia (R01560, EC 3.5.4.4). Catalysed by adenosine deaminase: Rleg_4468; purine-nucleoside/S-methyl-5'-thioadenosine phosphorylase / adenosine deaminase: Rleg_3023.
Step 5: Inosine <=> Hypoxanthine. Inosine + Orthophosphate <=> Hypoxanthine + alpha-D-Ribose 1-phosphate (R01863, EC 2.4.2.1). Catalysed by purine-nucleoside phosphorylase: Rleg_4463; purine-nucleoside/S-methyl-5'-thioadenosine phosphorylase / adenosine deaminase: Rleg_3023.
Step 6: Hypoxanthine <=> Xanthine. Hypoxanthine + NAD+ + H2O <=> Xanthine + NADH + H+ (R01768, EC 1.17.1.4). Catalysed by xanthine dehydrogenase YagR molybdenum-binding subunit: Rleg_4658; xanthine dehydrogenase YagS FAD-binding subunit: Rleg_4659; xanthine dehydrogenase small subunit: Rleg_3133; xanthine dehydrogenase large subunit: Rleg_3135; xanthine dehydrogenase YagT iron-sulfur-binding subunit: Rleg_4660.
Step 7: Xanthine <=> Urate. Xanthine + NAD+ + H2O <=> Urate + NADH + H+ (R02103, EC 1.17.1.4). Catalysed by xanthine dehydrogenase YagR molybdenum-binding subunit: Rleg_4658; xanthine dehydrogenase YagS FAD-binding subunit: Rleg_4659; xanthine dehydrogenase small subunit: Rleg_3133; xanthine dehydrogenase large subunit: Rleg_3135; xanthine dehydrogenase YagT iron-sulfur-binding subunit: Rleg_4660.

## Guanine ribonucleotide biosynthesis, IMP => GDP,GTP (module M00050, complete in this genome)
Step 1: IMP <=> Xanthosine 5'-phosphate. IMP + NAD+ + H2O <=> Xanthosine 5'-phosphate + NADH + H+ (R01130, EC 1.1.1.205). Catalysed by IMP dehydrogenase: Rleg_0477.
Step 2: Xanthosine 5'-phosphate <=> GMP. ATP + Xanthosine 5'-phosphate + Ammonia <=> AMP + Diphosphate + GMP (R01230, EC 6.3.5.2). Catalysed by GMP synthase (glutamine-hydrolysing): Rleg_4025, Rleg_4515, Rleg_4571. Alternatively: ATP + Xanthosine 5'-phosphate + L-Glutamine + H2O <=> AMP + Diphosphate + GMP + L-Glutamate (R01231, EC 6.3.5.2). Catalysed by GMP synthase (glutamine-hydrolysing): Rleg_4025, Rleg_4515, Rleg_4571.
Step 3: GMP <=> GDP. ATP + GMP <=> ADP + GDP (R00332, EC 2.7.4.8). Catalysed by guanylate kinase: Rleg_1205.
Step 4: GDP <=> GTP. ATP + GDP <=> ADP + GTP (R00330, EC 2.7.4.6). Catalysed by nucleoside-diphosphate kinase: Rleg_1224.

## Pyrimidine ribonucleotide biosynthesis, UMP => UDP/UTP,CDP/CTP (module M00052, complete in this genome)
Step 1: UMP <=> UDP. ATP + UMP <=> ADP + UDP (R00158, EC 2.7.4.22). Catalysed by uridylate kinase: Rleg_1778.
Step 2: UDP <=> UTP. ATP + UDP <=> ADP + UTP (R00156, EC 2.7.4.6). Catalysed by nucleoside-diphosphate kinase: Rleg_1224.
Step 3: UTP <=> CTP. ATP + UTP + Ammonia <=> ADP + Orthophosphate + CTP (R00571, EC 6.3.4.2). Catalysed by CTP synthase: Rleg_2029. Alternatively: ATP + UTP + L-Glutamine + H2O <=> ADP + Orthophosphate + CTP + L-Glutamate (R00573, EC 6.3.4.2). Catalysed by CTP synthase: Rleg_2029.
Step 4: CTP <=> CDP. ATP + CDP <=> ADP + CTP (R00570, EC 2.7.4.6). Catalysed by nucleoside-diphosphate kinase: Rleg_1224.

## Glucuronate degradation, glucuronate => pyruvate + glyceraldehyde-3P (module M00061, complete in this genome)
Step 1: D-Glucuronate <=> D-Fructuronate (R01482, EC 5.3.1.12). Catalysed by glucuronate isomerase: Rleg_4353.
Step 2: D-Fructuronate <=> D-Mannonate. D-Mannonate + NAD+ <=> D-Fructuronate + NADH + H+ (R02454, EC 1.1.1.57). Catalysed by fructuronate reductase: Rleg_4352.
Step 3: D-Mannonate <=> 2-Dehydro-3-deoxy-D-gluconate. D-Mannonate <=> 2-Dehydro-3-deoxy-D-gluconate + H2O (R05606, EC 4.2.1.8). Catalysed by mannonate dehydratase: Rleg_1876, Rleg_6000.
Step 4: 2-Dehydro-3-deoxy-D-gluconate <=> 2-Dehydro-3-deoxy-6-phospho-D-gluconate. ATP + 2-Dehydro-3-deoxy-D-gluconate <=> ADP + 2-Dehydro-3-deoxy-6-phospho-D-gluconate (R01541, EC 2.7.1.45). Catalysed by 2-dehydro-3-deoxygluconokinase: Rleg_3109.
